Cardiolipin Biosynthesis CL(16:0/a-21:0/a-21:0/22:0) (SMP0208526)

Organism: Homo sapiens
Category: Metabolic

Summary
Cardiolipin (CL) is an important component of the inner mitochondrial membrane where it constitutes about 20% of the total lipid composition. It is essential for the optimal function of numerous enzymes that are involved in mitochondrial energy metabolism (Wikipedia). Cardiolipin biosynthesis occurs mainly in the mitochondria, but there also exists an alternative synthesis route for CDP-diacylglycerol that takes place in the endoplasmic reticulum. This second route may supplement this pathway. All membrane-localized enzymes are coloured dark green in the image. First, dihydroxyacetone phosphate (or glycerone phosphate) from glycolysis is used by the cytosolic enzyme glycerol-3-phosphate dehydrogenase [NAD(+)] to synthesize sn-glycerol 3-phosphate. Second, the mitochondrial outer membrane enzyme glycerol-3-phosphate acyltransferase esterifies an acyl-group to the sn-1 position of sn-glycerol 3-phosphate to form 1-acyl-sn-glycerol 3-phosphate (lysophosphatidic acid or LPA). Third, the enzyme 1-acyl-sn-glycerol-3-phosphate acyltransferase converts LPA into phosphatidic acid (PA or 1,2-diacyl-sn-glycerol 3-phosphate) by esterifying an acyl-group to the sn-2 position of the glycerol backbone. PA is then transferred to the inner mitochondrial membrane to continue cardiolipin synthesis. Fourth, magnesium-dependent phosphatidate cytidylyltransferase catalyzes the conversion of PA into CDP-diacylglycerol. Fifth, CDP-diacylglycerol--glycerol-3-phosphate 3-phosphatidyltransferase synthesizes phosphatidylglycerophosphate (PGP). Sixth, phosphatidylglycerophosphatase and protein-tyrosine phosphatase dephosphorylates PGP to form phosphatidylglycerol (PG). Last, cardiolipin synthase catalyzes the synthesis of cardiolipin by transferring a phosphatidyl group from a second CDP-diacylglycerol to PG. It requires a divalent metal cation cofactor.

References
PMID 16678169, PMID 21173190, PMID 22409430, PMID 16460752, PMID 24549054, PMID 7772607, PMID 14702039, PMID 17974005